finalNodulatedPlant_amide (diCenzo-Lab/011_2023_Soybean_FBA): Reactions with no subsystem (part 3 of 10)
Organism: an organism or community that the file does not name
1374 reactions and 5135 genes.

238. Leave R SERINE--TRNA-LIGASE-RXN c (Leave_MNXR123879_c)
   Leave_ATP + Leave_PROTON + Leave_SER-tRNAs + Leave_SER -> Leave_AMP + Leave_Charged-SER-tRNAs + Leave_PPI  (cytosol)
   Genes: Leave_GN7V-56926 or Leave_GN7V-44638 or Leave_GN7V-43547 or Leave_GN7V-42738

239. Leave R SULFATE-ADENYLYLTRANS-RXN c (Leave_MNXR104240_c)
   Leave_ATP + Leave_PROTON + Leave_SULFATE -> Leave_APS + Leave_PPI  (cytosol)
   Genes: Leave_GN7V-45513 or Leave_GN7V-49196 or Leave_GN7V-48687 or Leave_GN7V-45934

240. Leave R THI-P-SYN-RXN c (Leave_MNXR104908_c)
   Leave_AMINO-HYDROXYMETHYL-METHYLPYRIMIDINE-PP + Leave_PROTON + Leave_THZ-P -> Leave_PPI + Leave_THIAMINE-P  (cytosol)
   Genes: Leave_GN7V-63291 or Leave_GN7V-44814 or Leave_GN7V-65539 or Leave_GN7V-66546 or Leave_GN7V-66623

241. Leave R RXNQT-4191 c (Leave_MNXR104823_c)
   Leave_THIAMINE-P + Leave_WATER -> Leave_Pi + Leave_THIAMINE  (cytosol)

242. Leave R THIAMINASE-RXN c (Leave_MNXR104901_c)
   Leave_THIAMINE + Leave_WATER -> Leave_HMP + Leave_PROTON + Leave_THZ  (cytosol)
   Genes: Leave_GN7V-65490 or Leave_GN7V-66638

243. Leave R THREONINE--TRNA-LIGASE-RXN c (Leave_MNXR123912_c)
   Leave_ATP + Leave_PROTON + Leave_THR-tRNAs + Leave_THR -> Leave_AMP + Leave_Charged-THR-tRNAs + Leave_PPI  (cytosol)
   Genes: Leave_GN7V-64580 or Leave_GN7V-45962 or Leave_GN7V-54521 or Leave_GN7V-55657 or Leave_GN7V-63665

244. Leave R TRANS-CINNAMATE-4-MONOOXYGENASE-RXN c (Leave_MNXR147593_c)
   Leave_CPD-674 + Leave_NADPH + Leave_OXYGEN-MOLECULE + Leave_PROTON -> Leave_COUMARATE + Leave_NADP + Leave_WATER  (cytosol)
   Genes: Leave_GN7V-61551 or Leave_GN7V-46708 or Leave_GN7V-58916 or Leave_GN7V-59177

245. Leave R METHIONINE-GAMMA-LYASE-RXN c (Leave_MNXR101474_c)
   Leave_MET + Leave_WATER -> Leave_2-OXOBUTANOATE + Leave_AMMONIUM + Leave_CPD-7671  (cytosol)
   Genes: Leave_GN7V-46373 or Leave_GN7V-57871 or Leave_GN7V-42135 or Leave_GN7V-64903 or Leave_GN7V-66305

246. Leave R METHYLTHIOADENOSINE-NUCLEOSIDASE-RXN c (Leave_MNXR145712_c)
   Leave_5-METHYLTHIOADENOSINE + Leave_WATER -> Leave_ADENINE + Leave_CPD-560  (cytosol)
   Genes: Leave_GN7V-64960 or Leave_GN7V-67102 or Leave_GN7V-67172 or Leave_GN7V-67238 or Leave_GN7V-53658 or Leave_GN7V-59527 or Leave_GN7V-60132 or Leave_GN7V-60220

247. Leave R 5-METHYLTHIORIBOSE-KINASE-RXN c (Leave_MNXR145725_c)
   Leave_ATP + Leave_CPD-560 -> Leave_ADP + Leave_CPD-444 + Leave_PROTON  (cytosol)
   Genes: Leave_GN7V-45356 or Leave_GN7V-53703 or Leave_GN7V-55632

248. Leave R TRYPTOPHAN--TRNA-LIGASE-RXN c (Leave_MNXR124075_c)
   Leave_ATP + Leave_PROTON + Leave_TRP-tRNAs + Leave_TRP -> Leave_AMP + Leave_Charged-TRP-tRNAs + Leave_PPI  (cytosol)
   Genes: Leave_GN7V-42404 or Leave_GN7V-49182 or Leave_GN7V-56499 or Leave_GN7V-58448

249. Leave R UDP-GLUCURONATE-DECARBOXYLASE-RXN c (Leave_MNXR146690_c)
   Leave_PROTON + Leave_UDP-GLUCURONATE -> Leave_CARBON-DIOXIDE + Leave_UDP-D-XYLOSE  (cytosol)
   Genes: Leave_GN7V-40664 or Leave_GN7V-44636 or Leave_GN7V-45271 or Leave_GN7V-45376 or Leave_GN7V-46065 or Leave_GN7V-46578 or Leave_GN7V-48249 or Leave_GN7V-49980 or Leave_GN7V-50932 or Leave_GN7V-51211 or Leave_GN7V-51216 or Leave_GN7V-51441 or Leave_GN7V-54157 or Leave_GN7V-56714 or Leave_GN7V-57525 or Leave_GN7V-57905 or Leave_GN7V-60780 or Leave_GN7V-61490 or Leave_GN7V-62779 or Leave_GN7V-63285 or Leave_GN7V-63500 or Leave_GN7V-64043

250. Leave R UREIDOGLYCOLATE-HYDROLASE-RXN c (Leave_MNXR105091_c)
   Leave_CPD-1091 + 2 Leave_PROTON + Leave_WATER -> 2 Leave_AMMONIUM + Leave_CARBON-DIOXIDE + Leave_GLYOX  (cytosol)
   Genes: Leave_GN7V-43624 or Leave_GN7V-47325 or Leave_GN7V-60603

251. Leave UREIDOGLYCOLATE-LYASE-RXN c (Leave_MNXR106681_c)
   Leave_CPD-1091 <-> Leave_GLYOX + Leave_UREA  (cytosol)

252. Leave R VALINE--TRNA-LIGASE-RXN c (Leave_MNXR124096_c)
   Leave_ATP + Leave_PROTON + Leave_VAL-tRNAs + Leave_VAL -> Leave_AMP + Leave_Charged-VAL-tRNAs + Leave_PPI  (cytosol)
   Genes: Leave_GN7V-65895 or Leave_GN7V-52063 or Leave_GN7V-53764 or Leave_GN7V-54596 or Leave_GN7V-59146 or Leave_GN7V-61830

253. TSR_PROTON
   0.25 Leave_ATP + 0.75 Leave_PROTON + 0.25 Root_ATP -> 0.25 Leave_ADP + 0.25 Leave_Pi + 0.25 Root_ADP + 1.25 Root_PROTON + 0.25 Root_Pi  (cytosol)

254. Leave R CMPKI-RXN c (Leave_CMPKI-RXN_c)
   Leave_ATP + Leave_CMP <-> Leave_ADP + Leave_CDP  (cytosol)
   Genes: Leave_GN7V-54701 or Leave_GN7V-57850

255. Leave R DADPKIN-RXN c (Leave_MNXR101940_c)
   Leave_ATP + Leave_DADP <-> Leave_ADP + Leave_DATP  (cytosol)
   Genes: Leave_GN7V-45814 or Leave_GN7V-63860

256. Leave R DCDPKIN-RXN c (Leave_MNXR101939_c)
   Leave_ATP + Leave_DCDP <-> Leave_ADP + Leave_DCTP  (cytosol)
   Genes: Leave_GN7V-45814 or Leave_GN7V-63860

257. Leave R DGDPKIN-RXN c (Leave_MNXR96118_c)
   Leave_ATP + Leave_DGDP <-> Leave_ADP + Leave_DGTP  (cytosol)
   Genes: Leave_GN7V-45814 or Leave_GN7V-63860

258. Leave R DTDPKIN-RXN c (Leave_MNXR101937_c)
   Leave_ATP + Leave_TDP <-> Leave_ADP + Leave_TTP  (cytosol)
   Genes: Leave_GN7V-45814 or Leave_GN7V-63860

259. Leave R DTMPKI-RXN c (Leave_MNXR97804_c)
   Leave_ATP + Leave_TMP <-> Leave_ADP + Leave_TDP  (cytosol)
   Genes: Leave_GN7V-55791

260. Leave R PHOSGLYPHOS-RXN c (Leave_MNXR102538_c)
   Leave_ATP + Leave_G3P <-> Leave_ADP + Leave_DPG  (cytosol)
   Genes: Leave_GN7V-41144 or Leave_GN7V-48188 or Leave_GN7V-48876 or Leave_GN7V-51855 or Leave_GN7V-54103 or Leave_GN7V-62886

261. Leave R RXN-10862 c (Leave_MNXR96129_c)
   Leave_ADP + Leave_WATER -> Leave_AMP + Leave_PROTON + Leave_Pi  (cytosol)
   Genes: Leave_GN7V-45860 or Leave_GN7V-61299 or Leave_GN7V-61016 or Leave_GN7V-63180 or Leave_GN7V-52817 or Leave_GN7V-43746 or Leave_GN7V-52917

262. Leave R RXNQT-4141 c (Leave_MNXR150040_c)
   Leave_GDP-L-GALACTOSE + Leave_Pi -> Leave_CPDQT-4 + Leave_GDP + Leave_PROTON  (cytosol)
   Genes: Leave_GN7V-42813 or Leave_GN7V-53190 or Leave_GN7V-53871 or Leave_GN7V-60188

263. Leave R RXNQT-4142 c (Leave_MNXR150034_c)
   Leave_CPDQT-4 + Leave_WATER -> Leave_L-Galactopyranose + Leave_Pi  (cytosol)
   Genes: Leave_GN7V-62723 or Leave_GN7V-47104 or Leave_GN7V-55181 or Leave_GN7V-60803 or Leave_GN7V-41122

264. Leave R RXN-1884 c (Leave_MNXR150036_c)
   Leave_L-Galactopyranose + Leave_NAD -> Leave_CPD-330 + Leave_NADH + Leave_PROTON  (cytosol)
   Genes: Leave_GN7V-55812 or Leave_GN7V-60351

265. Leave R RXN-7913 c (Leave_MNXR97053_c)
   Leave_ATP + Leave_DCMP <-> Leave_ADP + Leave_DCDP  (cytosol)
   Genes: Leave_GN7V-54701 or Leave_GN7V-57850

266. TRS_PROTON
   0.25 Leave_ATP + 0.25 Root_ATP + 0.75 Root_PROTON -> 0.25 Leave_ADP + 1.25 Leave_PROTON + 0.25 Leave_Pi + 0.25 Root_ADP + 0.25 Root_Pi  (cytosol)

267. Root R ADPREDUCT-RXN c (Root_MNXR146316_c)
   Root_DADP + Root_Ox-Thioredoxin + Root_WATER <-> Root_ADP + Root_Red-Thioredoxin  (cytosol)

268. Root R CDPKIN-RXN c (Root_MNXR101936_c)
   Root_ATP + Root_CDP <-> Root_ADP + Root_CTP  (cytosol)
   Genes: Root_GN7V-52215 or Root_GN7V-45814 or Root_GN7V-63860 or Root_GN7V-56959

269. Root R P-PANTOCYSLIG-RXN c (Root_MNXR103119_c)
   Root_4-P-PANTOTHENATE + Root_CTP + Root_CYS -> Root_CMP + Root_PPI + Root_PROTON + Root_R-4-PHOSPHOPANTOTHENOYL-L-CYSTEINE  (cytosol)
   Genes: Root_GN7V-48857 or Root_GN7V-62868

270. Root R 2.7.1.90-RXN c (Root_MNXR107297_c)
   Root_FRUCTOSE-6P + Root_PPI <-> Root_FRUCTOSE-16-DIPHOSPHATE + Root_PROTON + Root_Pi  (cytosol)
   Genes: Root_GN7V-41729 or Root_GN7V-42592 or Root_GN7V-43959 or Root_GN7V-44369 or Root_GN7V-51164 or Root_GN7V-52282 or Root_GN7V-52417 or Root_GN7V-52437 or Root_GN7V-54647 or Root_GN7V-55758 or Root_GN7V-55937 or Root_GN7V-63268

271. Root R 1.1.1.271-RXN c (Root_MNXR144998_c)
   Root_GDP-4-DEHYDRO-6-DEOXY-D-MANNOSE + Root_NADPH + Root_PROTON -> Root_CPD-13118 + Root_NADP  (cytosol)
   Genes: Root_GN7V-59843 or Root_GN7V-61539

272. Root R 1.2.1.9-RXN c (Root_MNXR147145_c)
   Root_GAP + Root_NADP + Root_WATER -> Root_G3P + Root_NADPH + 2 Root_PROTON  (cytosol)
   Genes: Root_GN7V-40845 or Root_GN7V-59457 or Root_GN7V-59982

273. Root R 3-PHOSPHOGLYCERATE-PHOSPHATASE-RXN c (Root_MNXR107034_c)
   Root_G3P + Root_WATER -> Root_GLYCERATE + Root_Pi  (cytosol)
   Genes: Root_GN7V-42958

274. TRS_Pi
   0.25 Leave_ATP + 0.25 Root_ATP + 0.75 Root_Pi -> 0.25 Leave_ADP + 0.25 Leave_PROTON + 1.25 Leave_Pi + 0.25 Root_ADP + 0.25 Root_PROTON  (cytosol)

275. Root R 1.1.1.34-RXN c (Root_MNXR145220_c)
   Root_3-HYDROXY-3-METHYL-GLUTARYL-COA + 2 Root_NADPH + 2 Root_PROTON -> Root_CO-A + Root_MEVALONATE + 2 Root_NADP  (cytosol)
   Genes: Root_GN7V-40990 or Root_GN7V-42086 or Root_GN7V-42849 or Root_GN7V-46487 or Root_GN7V-48396 or Root_GN7V-55421 or Root_GN7V-56510 or Root_GN7V-57328

276. Root R 4-COUMARATE--COA-LIGASE-RXN c (Root_MNXR94998_c)
   Root_ATP + Root_CO-A + Root_COUMARATE -> Root_AMP + Root_P-COUMAROYL-COA + Root_PPI  (cytosol)
   Genes: Root_GN7V-64294 or Root_GN7V-64041 or Root_GN7V-55874 or Root_GN7V-56289 or Root_GN7V-44532 or Root_GN7V-62463 or Root_GN7V-42736 or Root_GN7V-47330 or Root_GN7V-44586 or Root_GN7V-54983 or Root_GN7V-47573 or Root_GN7V-46125 or Root_GN7V-52216 or Root_GN7V-50622 or Root_GN7V-55463 or Root_GN7V-50616 or Root_GN7V-50615 or Root_GN7V-62128 or Root_GN7V-42917 or Root_GN7V-42246 or Root_GN7V-41835 or Root_GN7V-53578 or Root_GN7V-53269 or Root_GN7V-59036 or Root_GN7V-54556 or Root_GN7V-64859

277. Root R GLUC1PURIDYLTRANS-RXN c (Root_MNXR152166_c)
   Root_GLC-1-P + Root_PROTON + Root_UTP <-> Root_CPD-12575 + Root_PPI  (cytosol)
   Genes: Root_GN7V-64723 or Root_GN7V-65436 or Root_GN7V-65589 or Root_GN7V-65596 or Root_GN7V-66439 or Root_GN7V-40817 or Root_GN7V-45228 or Root_GN7V-45456 or Root_GN7V-47282 or Root_GN7V-49374 or Root_GN7V-50179 or Root_GN7V-58655 or Root_GN7V-58921 or Root_GN7V-61156

278. Root R HYPOXANPRIBOSYLTRAN-RXN c (Root_MNXR145268_c)
   Root_IMP + Root_PPI -> Root_HYPOXANTHINE + Root_PRPP  (cytosol)
   Genes: Root_GN7V-46076 or Root_GN7V-51207

279. Root R RXN-7682 c (Root_MNXR145262_c)
   Root_HYPOXANTHINE + Root_NAD + Root_WATER -> Root_NADH + Root_PROTON + Root_XANTHINE  (cytosol)
   Genes: Root_GN7V-50741 or Root_GN7V-55842

280. Root R 1.5.1.20-RXN c (Root_MNXR114983_c)
   Root_METHYLENE-THF + Root_NADH + Root_PROTON -> Root_5-METHYL-THF + Root_NAD  (cytosol)
   Genes: Root_GN7V-52161 or Root_GN7V-63761

281. Root R 1.1.1.255-RXN c (Root_MNXR114890_c)
   Root_MANNITOL + Root_NAD -> Root_CPD-15373 + Root_NADH + Root_PROTON  (cytosol)

282. Root R GAPOXNPHOSPHN-RXN c (Root_MNXR144948_c)
   Root_GAP + Root_NAD + Root_Pi <-> Root_DPG + Root_NADH + Root_PROTON  (cytosol)
   Genes: Root_GN7V-46171 or Root_GN7V-44444 or Root_GN7V-54075 or Root_GN7V-57445 or Root_GN7V-53553 or Root_GN7V-66521 or Root_GN7V-45370 or Root_GN7V-47655 or Root_GN7V-49632 or Root_GN7V-51082 or Root_GN7V-51273 or Root_GN7V-56340 or Root_GN7V-58526 or Root_GN7V-58711 or Root_GN7V-59014 or Root_GN7V-60975

283. Root R PYRROLINECARBREDUCT-RXN-NAD c (Root_PYRROLINECARBREDUCT-RXN-NAD_c)
   Root L-DELTA1-PYRROLINE 5-CARBOXYLATE + Root_NADH + 2 Root_PROTON -> Root_NAD + Root_PRO  (cytosol)
   Genes: Root_GN7V-47126 or Root_GN7V-56268

284. Root R PROLINE--TRNA-LIGASE-RXN c (Root_MNXR116156_c)
   Root_ATP + Root_PRO-tRNAs + Root_PROTON + Root_PRO -> Root_AMP + Root_Charged-PRO-tRNAs + Root_PPI  (cytosol)
   Genes: Root_GN7V-65681 or Root_GN7V-66667 or Root_GN7V-66917 or Root_GN7V-40866 or Root_GN7V-42689 or Root_GN7V-48222 or Root_GN7V-48878 or Root_GN7V-62121

285. Root R INORGPYROPHOSPHAT-RXN c (Root_MNXR145285_c)
   Root_PPI + Root_WATER -> Root_PROTON + 2 Root_Pi  (cytosol)
   Genes: Root_GN7V-46444 or Root_GN7V-49466 or Root_GN7V-46090 or Root_GN7V-64113 or Root_GN7V-62885 or Root_GN7V-45335 or Root_GN7V-56475 or Root_GN7V-59272 or Root_GN7V-47792 or Root_GN7V-47565 or Root_GN7V-47076 or Root_GN7V-53102 or Root_GN7V-53619 or Root_GN7V-65081 or Root_GN7V-65632 or Root_GN7V-66359 or Root_GN7V-41666 or Root_GN7V-42119 or Root_GN7V-43763 or Root_GN7V-45923 or Root_GN7V-49114 or Root_GN7V-49735 or Root_GN7V-50412 or Root_GN7V-51924 or Root_GN7V-52041 or Root_GN7V-52653 or Root_GN7V-52861 or Root_GN7V-54500 or Root_GN7V-55259 or Root_GN7V-55782 or Root_GN7V-56148 or Root_GN7V-56190 or Root_GN7V-56434 or Root_GN7V-58080 or Root_GN7V-59401 or Root_GN7V-59535 or Root_GN7V-60217 or Root_GN7V-60448 or Root_GN7V-60665 or Root_GN7V-61407 or Root_GN7V-63272 or Root_GN7V-64459

286. Root R 1.14.13.36-RXN c (Root_MNXR148669_c)
   Root_4-COUMAROYLQUINATE + Root_NADPH + Root_OXYGEN-MOLECULE + Root_PROTON -> Root_CAFFEOYLQUINATE + Root_NADP + Root_WATER  (cytosol)
   Genes: Root_GN7V-41511

287. Root R RXN-2622 c (Root_MNXR107245_c)
   Root_CAFFEOYLQUINATE + Root_CO-A -> Root_CAFFEOYL-COA + Root_QUINATE  (cytosol)
   Genes: Root_GN7V-64351 or Root_GN7V-53575 or Root_GN7V-64695 or Root_GN7V-65366 or Root_GN7V-65445 or Root_GN7V-65910

288. Root R CAFFEOYL-COA-O-METHYLTRANSFERASE-RXN c (Root_MNXR107243_c)
   Root_CAFFEOYL-COA + Root_S-ADENOSYLMETHIONINE -> Root_ADENOSYL-HOMO-CYS + Root_FERULOYL-COA + Root_PROTON  (cytosol)
   Genes: Root_GN7V-62489 or Root_GN7V-66006 or Root_GN7V-43417 or Root_GN7V-44088 or Root_GN7V-49716 or Root_GN7V-55094 or Root_GN7V-55471 or Root_GN7V-56146 or Root_GN7V-56670 or Root_GN7V-58831 or Root_GN7V-60969 or Root_GN7V-61761 or Root_GN7V-62361 or Root_GN7V-63765

289. Root R ADENOSYLHOMOCYSTEINASE-RXN c (Root_MNXR95492_c)
   Root_ADENOSYL-HOMO-CYS + Root_WATER -> Root_ADENOSINE + Root_HOMO-CYS  (cytosol)
   Genes: Root_GN7V-42379 or Root_GN7V-46403 or Root_GN7V-58820 or Root_GN7V-62324

290. Root R ADENOSINE-KINASE-RXN c (Root_MNXR95456_c)
   Root_ADENOSINE + Root_ATP -> Root_ADP + Root_AMP + Root_PROTON  (cytosol)
   Genes: Root_GN7V-66442 or Root_GN7V-49849 or Root_GN7V-51287 or Root_GN7V-51617 or Root_GN7V-52350 or Root_GN7V-53943

291. Root R ADENYL-KIN-RXN c (Root_MNXR95450_c)
   Root_AMP + Root_ATP -> 2 Root_ADP  (cytosol)
   Genes: Root_GN7V-66511 or Root_GN7V-42186 or Root_GN7V-42576 or Root_GN7V-43034 or Root_GN7V-43101 or Root_GN7V-43222 or Root_GN7V-45076 or Root_GN7V-46322 or Root_GN7V-46627 or Root_GN7V-47378 or Root_GN7V-47649 or Root_GN7V-47889 or Root_GN7V-56104 or Root_GN7V-58443 or Root_GN7V-58456 or Root_GN7V-60018 or Root_GN7V-62314 or Root_GN7V-63430 or Root_GN7V-63706 or Root_GN7V-64152

292. Root R DADPKIN-RXN c (Root_MNXR101940_c)
   Root_ATP + Root_DADP <-> Root_ADP + Root_DATP  (cytosol)
   Genes: Root_GN7V-45814 or Root_GN7V-63860

293. Root R BiomassRoot (Root_BiomassRoot)
   51.9526 Root_4-AMINO-BUTYRATE + 38.0022 Root_5-OXOPROLINE + 102.342 Root_ALPHA-D-GALACTOSE + 1.89973 Root_ATP + 681.77 Root_BETA-D-FRUCTOSE + 1492.16 Root_CELLULOSE + 25.756 Root_CIT + 354.311 Root_CONIFERYL-ALCOHOL + 33.4682 Root_COUMARYL-ALCOHOL + 41.7734 Root_CYS + 48.6961 Root_Charged-ALA-tRNAs + 0.243643 Root_Charged-ASN-tRNAs + 36.5117 Root_Charged-ASP-tRNAs + 1.88307 Root_Charged-CYS-tRNAs + 25.4945 Root_Charged-GLN-tRNAs + 28.3815 Root_Charged-GLT-tRNAs + 47.9047 Root_Charged-GLY-tRNAs + 26.9478 Root_Charged-ILE-tRNAs + 36.2519 Root_Charged-LEU-tRNAs + 120.018 Root_Charged-LYS-tRNAs + 10.92 Root_Charged-MET-tRNAs + 23.9382 Root_Charged-PHE-tRNAs + 36.7461 Root_Charged-PRO-tRNAs + 35.0128 Root_Charged-SER-tRNAs + 29.8354 Root_Charged-THR-tRNAs + 0.188491 Root_Charged-TRP-tRNAs + 16.0322 Root_Charged-TYR-tRNAs + 37.0417 Root_Charged-VAL-tRNAs + 10.2585 Root_DATP + 6.28749 Root_DCTP + 6.28749 Root_DGTP + 75.8243 Root_FUM + 224.364 Root_GDP-L-GALACTOSE + 60.3337 Root_GDP-MANNOSE + 36.5521 Root_GLC + 82.6808 Root_GLT + 6.15095 Root_GLY + 1.89973 Root_GTP + 8.06783 Root_ILE + 142.759 Root_L-ALPHA-ALANINE + 45.6342 Root_L-ASPARTATE + 20.3366 Root_LEU + 18.2 Root LINOLEIC ACID + 6.71812 Root_LYS + 120.057 Root_MAL + 3.45466 Root_MET + 29.7473 Root_MYO-INOSITOL + 29.7473 Root_OLEATE-CPD + 24.8148 Root_PALMITATE + 3.976 Root_PHE + 9.98991 Root_PRO + 73.1291 Root_PUTRESCINE + 152.149 Root_RIBOSE-5P + 50.4591 Root_SER + 45.9482 Root_SINAPYL-ALCOHOL + 30.3845 Root STEARIC ACID + 4.43973 Root_SUCROSE + 5.95322 Root_SUC + 40.5179 Root_THR + 10.2585 Root_TTP + 21.3099 Root_TYR + 1066.36 Root_UDP-D-XYLOSE + 23.6161 Root_UDP-GLUCOSE + 250.408 Root_UDP-L-RHAMNOSE + 1.89973 Root_UTP + 12.4967 Root_VAL + 2227.82 Root_WATER -> 48.6961 Root_ALA-tRNAs + 0.243643 Root_ASN-tRNAs + 36.5117 Root_ASP-tRNAs + Root_BiomassRoot + 0.899732 Root_CTP + 1.88307 Root_CYS-tRNAs + 284.697 Root_GDP + 25.4945 Root_GLN-tRNAs + 28.3815 Root_GLT-tRNAs + 47.9047 Root_GLY-tRNAs + 26.9478 Root_ILE-tRNAs + 36.2519 Root_LEU-tRNAs + 120.018 Root_LYS-tRNAs + 10.92 Root_MET-tRNAs + 23.9382 Root_PHE-tRNAs + 40.691 Root_PPI + 36.7461 Root_PRO-tRNAs + 1009.88 Root_PROTON + 35.0128 Root_SER-tRNAs + 29.8354 Root_THR-tRNAs + 0.188491 Root_TRP-tRNAs + 16.0322 Root_TYR-tRNAs + 1340.38 Root_UDP + 37.0417 Root_VAL-tRNAs  (cytosol)

294. Root R METHIONINE--TRNA-LIGASE-RXN c (Root_MNXR116054_c)
   Root_ATP + Root_MET-tRNAs + Root_MET + Root_PROTON -> Root_AMP + Root_Charged-MET-tRNAs + Root_PPI  (cytosol)
   Genes: Root_GN7V-44635 or Root_GN7V-55823 or Root_GN7V-43044 or Root_GN7V-55328 or Root_GN7V-57675 or Root_GN7V-61768 or Root_GN7V-63746

295. Root R AMP-DEAMINASE-RXN c (Root_MNXR95824_c)
   Root_AMP + Root_PROTON + Root_WATER -> Root_AMMONIUM + Root_IMP  (cytosol)
   Genes: Root_GN7V-42770 or Root_GN7V-43779 or Root_GN7V-50643 or Root_GN7V-56224 or Root_GN7V-56329 or Root_GN7V-59325 or Root_GN7V-60614

296. Root R IMP-DEHYDROG-RXN c (Root_MNXR100830_c)
   Root_IMP + Root_NAD + Root_WATER -> Root_NADH + Root_PROTON + Root_XANTHOSINE-5-PHOSPHATE  (cytosol)
   Genes: Root_GN7V-49813 or Root_GN7V-59130

297. Root R RXN-10745-NAD c (Root_RXN-10745-NAD_c)
   Root_NADH + Root_OXYGEN-MOLECULE + Root_PROTON -> Root_HYDROGEN-PEROXIDE + Root_NAD  (cytosol)
   Genes: Root_GN7V-65412 or Root_GN7V-40491 or Root_GN7V-41966 or Root_GN7V-45885 or Root_GN7V-48192 or Root_GN7V-49317 or Root_GN7V-50188 or Root_GN7V-50569 or Root_GN7V-50851 or Root_GN7V-51779 or Root_GN7V-52398 or Root_GN7V-54261 or Root_GN7V-56857 or Root_GN7V-57414 or Root_GN7V-60306 or Root_GN7V-60887 or Root_GN7V-62266 or Root_GN7V-62557

298. Root R RXN-12440 c (Root_RXN-12440_c)
   Root_ASCORBATE + Root_HYDROGEN-PEROXIDE + Root_PROTON -> Root_L-DEHYDRO-ASCORBATE + 2 Root_WATER  (cytosol)
   Genes: Root_GN7V-51371 or Root_GN7V-66646 or Root_GN7V-67004 or Root_GN7V-66229 or Root_GN7V-64993 or Root_GN7V-57833 or Root_GN7V-51428 or Root_GN7V-51969 or Root_GN7V-41889 or Root_GN7V-53242 or Root_GN7V-46867 or Root_GN7V-66899 or Root_GN7V-61834 or Root_GN7V-41364 or Root_GN7V-44035 or Root_GN7V-59729 or Root_GN7V-63811 or Root_GN7V-56637

299. Root R 1.8.5.1-RXN c (Root_MNXR138490_c)
   2 Root_GLUTATHIONE + Root_L-DEHYDRO-ASCORBATE -> Root_ASCORBATE + Root_OXIDIZED-GLUTATHIONE + Root_PROTON  (cytosol)
   Genes: Root_GN7V-48942 or Root_GN7V-52337 or Root_GN7V-63623 or Root_GN7V-64803 or Root_GN7V-65178 or Root_GN7V-65483 or Root_GN7V-65850 or Root_GN7V-65899 or Root_GN7V-66048 or Root_GN7V-66098 or Root_GN7V-66117 or Root_GN7V-66372 or Root_GN7V-66404 or Root_GN7V-66953 or Root_GN7V-67173 or Root_GN7V-63573

300. Root R RXN-15598 c (Root_MNXR140566_c)
   Root_ASCORBATE + Root_IRON(III) -> Root_CPD-318 + Root_IRON(II)  (cytosol)
   Genes: Root_GN7V-64707 or Root_GN7V-64928 or Root_GN7V-65229 or Root_GN7V-65497 or Root_GN7V-65854 or Root_GN7V-65857 or Root_GN7V-66020 or Root_GN7V-66801 or Root_GN7V-67016 or Root_GN7V-67167 or Root_GN7V-67188

301. Root R RXN-12541 c (Root_MNXR117620_c)
   2 Root_IRON(II) + 2 Root_OXYGEN-MOLECULE -> 2 Root_IRON(III) + 2 Root_SUPER-OXIDE  (cytosol)

302. Root R SUPEROX-DISMUT-RXN c (Root_MNXR104498_c)
   2 Root_PROTON + 2 Root_SUPER-OXIDE -> Root_HYDROGEN-PEROXIDE + Root_OXYGEN-MOLECULE  (cytosol)
   Genes: Root_GN7V-44609 or Root_GN7V-45494 or Root_GN7V-46596 or Root_GN7V-47450 or Root_GN7V-48220 or Root_GN7V-53680 or Root_GN7V-56310 or Root_GN7V-56419 or Root_GN7V-58175 or Root_GN7V-59212 or Root_GN7V-60028 or Root_GN7V-60793 or Root_GN7V-63353

303. Root R RXN-3521 c (Root_MNXR139712_c)
   2 Root_ASCORBATE + Root_HYDROGEN-PEROXIDE + 2 Root_PROTON -> 2 Root_CPD-318 + 2 Root_WATER  (cytosol)
   Genes: Root_GN7V-64993 or Root_GN7V-66229 or Root_GN7V-66646 or Root_GN7V-66899 or Root_GN7V-67004 or Root_GN7V-41364 or Root_GN7V-41889 or Root_GN7V-44035 or Root_GN7V-46867 or Root_GN7V-51371 or Root_GN7V-51428 or Root_GN7V-51969 or Root_GN7V-53242 or Root_GN7V-56637 or Root_GN7V-57833 or Root_GN7V-59729 or Root_GN7V-61834 or Root_GN7V-63811

304. Root R RXN-3522 c (Root_RXN-3522_c)
   2 Root_CPD-318 + Root_NADPH -> 2 Root_ASCORBATE + Root_NADP + Root_PROTON  (cytosol)
   Genes: Root_GN7V-44811 or Root_GN7V-50498

305. Root R RXN-3541 c (Root_MNXR140743_c)
   4 Root_ASCORBATE + Root_OXYGEN-MOLECULE + 4 Root_PROTON -> 4 Root_CPD-318 + 2 Root_WATER  (cytosol)
   Genes: Root_GN7V-57447 or Root_GN7V-64865 or Root_GN7V-65132 or Root_GN7V-65763 or Root_GN7V-67081 or Root_GN7V-41165 or Root_GN7V-43327 or Root_GN7V-44413 or Root_GN7V-44943 or Root_GN7V-46078 or Root_GN7V-46284 or Root_GN7V-46719 or Root_GN7V-46888 or Root_GN7V-47961 or Root_GN7V-48323 or Root_GN7V-50015 or Root_GN7V-50126 or Root_GN7V-50339 or Root_GN7V-50827 or Root_GN7V-51494 or Root_GN7V-54886 or Root_GN7V-56941 or Root_GN7V-57451 or Root_GN7V-58255 or Root_GN7V-58366 or Root_GN7V-58802 or Root_GN7V-59112 or Root_GN7V-59662 or Root_GN7V-60330 or Root_GN7V-61726 or Root_GN7V-62304

306. TRS_WATER
   Root_WATER -> Leave_WATER  (cytosol)

307. Leave R MYO-INOSITOL-1OR-4-MONOPHOSPHATASE-RXN c (Leave_MNXR145610_c)
   Leave_1-L-MYO-INOSITOL-1-P + Leave_WATER -> Leave_MYO-INOSITOL + Leave_Pi  (cytosol)
   Genes: Leave_GN7V-62723 or Leave_GN7V-47104 or Leave_GN7V-55181 or Leave_GN7V-60803 or Leave_GN7V-41122 or Leave_GN7V-57272

308. Leave R NADPYROPHOSPHAT-RXN c (Leave_MNXR145755_c)
   Leave_NAD + Leave_WATER -> Leave_AMP + Leave NICOTINAMIDE NUCLEOTIDE + 2 Leave_PROTON  (cytosol)
   Genes: Leave_GN7V-43267 or Leave_GN7V-64801 or Leave_GN7V-65185 or Leave_GN7V-65201 or Leave_GN7V-66322 or Leave_GN7V-66737 or Leave_GN7V-66864 or Leave_GN7V-66881 or Leave_GN7V-66905 or Leave_GN7V-41469 or Leave_GN7V-42032 or Leave_GN7V-42049 or Leave_GN7V-42526 or Leave_GN7V-42929 or Leave_GN7V-43389 or Leave_GN7V-44283 or Leave_GN7V-44671 or Leave_GN7V-44698 or Leave_GN7V-48534 or Leave_GN7V-49658 or Leave_GN7V-49923 or Leave_GN7V-51401 or Leave_GN7V-51997 or Leave_GN7V-53226 or Leave_GN7V-53947 or Leave_GN7V-55222 or Leave_GN7V-55516 or Leave_GN7V-55631 or Leave_GN7V-55724 or Leave_GN7V-55761 or Leave_GN7V-56122 or Leave_GN7V-56133 or Leave_GN7V-57343 or Leave_GN7V-57560 or Leave_GN7V-58090 or Leave_GN7V-58403 or Leave_GN7V-59684 or Leave_GN7V-60786 or Leave_GN7V-60814 or Leave_GN7V-62248

309. Leave R PHOSPHOENOLPYRUVATE-PHOSPHATASE-RXN c (Leave_MNXR102525_c)
   Leave_PHOSPHO-ENOL-PYRUVATE + Leave_WATER -> Leave_PYRUVATE + Leave_Pi  (cytosol)
   Genes: Leave_GN7V-49321 or Leave_GN7V-43544 or Leave_GN7V-42958 or Leave_GN7V-42150 or Leave_GN7V-46716 or Leave_GN7V-58640

310. Leave R RXN-13072 c (Leave_MNXR105306_c)
   Leave_2-KETO-GLUTARAMATE + Leave_WATER -> Leave_2-KETOGLUTARATE + Leave_AMMONIUM  (cytosol)

311. Leave R 2-AMINOADIPATE-AMINOTRANSFERASE-RXN c (Leave_MNXR95160_c)
   Leave_2-KETOGLUTARATE + Leave_CPD-468 -> Leave_2K-ADIPATE + Leave_GLT  (cytosol)

312. Leave R RXN-14220 c (Leave_MNXR101932_c)
   Leave_DUDP + Leave_WATER -> Leave_DUMP + Leave_PROTON + Leave_Pi  (cytosol)

313. Leave R RXN-14455 c (Leave_MNXR96949_c)
   Leave_ATP + Leave_WATER -> Leave_ADP + Leave_PROTON + Leave_Pi  (cytosol)
   Genes: Leave_GN7V-64328 or Leave_GN7V-63763 or Leave_GN7V-59912 or Leave_GN7V-41546 or Leave_GN7V-57903 or Leave_GN7V-59410 or Leave_GN7V-43329 or Leave_GN7V-44929 or Leave_GN7V-43906 or Leave_GN7V-57721 or Leave_GN7V-48088

314. Leave R RXN-1461 c (Leave_RXN-1461_c)
   Leave_SUCROSE + Leave_WATER -> Leave_ALPHA-GLUCOSE + Leave_BETA-D-FRUCTOSE  (cytosol)
   Genes: Leave_GN7V-64654 or Leave_GN7V-64800 or Leave_GN7V-65382 or Leave_GN7V-65484 or Leave_GN7V-65620 or Leave_GN7V-65687 or Leave_GN7V-66198 or Leave_GN7V-66205 or Leave_GN7V-66635 or Leave_GN7V-66689

315. Leave R FRUCTOKINASE-RXN c (Leave_MNXR152729_c)
   Leave_ATP + Leave_BETA-D-FRUCTOSE -> Leave_ADP + Leave_FRUCTOSE-6P + Leave_PROTON  (cytosol)
   Genes: Leave_GN7V-43253 or Leave_GN7V-57088 or Leave_GN7V-49822 or Leave_GN7V-41644 or Leave_GN7V-48590 or Leave_GN7V-64116 or Leave_GN7V-49301 or Leave_GN7V-53562 or Leave_GN7V-41806 or Leave_GN7V-42255 or Leave_GN7V-52535 or Leave_GN7V-65154 or Leave_GN7V-66647 or Leave_GN7V-42008 or Leave_GN7V-42034 or Leave_GN7V-43016 or Leave_GN7V-44554 or Leave_GN7V-44804 or Leave_GN7V-46338 or Leave_GN7V-48779 or Leave_GN7V-51426 or Leave_GN7V-54580 or Leave_GN7V-55152 or Leave_GN7V-56351 or Leave_GN7V-56680 or Leave_GN7V-56901 or Leave_GN7V-57910 or Leave_GN7V-57998 or Leave_GN7V-59246 or Leave_GN7V-62134 or Leave_GN7V-63455

316. Leave R MANNPISOM-RXN c (Leave_MNXR145521_c)
   Leave_MANNOSE-6P <-> Leave_FRUCTOSE-6P  (cytosol)
   Genes: Leave_GN7V-44271 or Leave_GN7V-50314 or Leave_GN7V-50721 or Leave_GN7V-62188

317. Leave R PGLUCISOM-RXN c (Leave_MNXR145970_c)
   Leave_GLC-6-P <-> Leave_FRUCTOSE-6P  (cytosol)
   Genes: Leave_GN7V-56508 or Leave_GN7V-49500 or Leave_GN7V-43227 or Leave_GN7V-59974 or Leave_GN7V-47550

318. Leave R SUCROSE-PHOSPHATE-SYNTHASE-RXN c (Leave_MNXR152238_c)
   Leave_CPD-12575 + Leave_FRUCTOSE-6P -> Leave_PROTON + Leave_SUCROSE-6P + Leave_UDP  (cytosol)
   Genes: Leave_GN7V-41025 or Leave_GN7V-49679 or Leave_GN7V-51859 or Leave_GN7V-55512 or Leave_GN7V-56420 or Leave_GN7V-58914 or Leave_GN7V-60332

319. Leave R SUCROSE-PHOSPHATASE-RXN c (Leave_MNXR146448_c)
   Leave_SUCROSE-6P + Leave_WATER -> Leave_Pi + Leave_SUCROSE  (cytosol)
   Genes: Leave_GN7V-42351 or Leave_GN7V-49921 or Leave_GN7V-57854

320. TSR_SUCROSE
   0.25 Leave_ATP + Leave_SUCROSE + 0.25 Root_ATP -> 0.25 Leave_ADP + 0.25 Leave_PROTON + 0.25 Leave_Pi + 0.25 Root_ADP + 0.25 Root_PROTON + 0.25 Root_Pi + Root_SUCROSE  (cytosol)

321. Root R 2.4.1.82-RXN c (Root_MNXR152909_c)
   Root_CPD-458 + Root_SUCROSE -> Root_CPD-1099 + Root_MYO-INOSITOL  (cytosol)
   Genes: Root_GN7V-44713 or Root_GN7V-56735 or Root_GN7V-58657 or Root_GN7V-54089 or Root_GN7V-56545 or Root_GN7V-55550 or Root_GN7V-48268 or Root_GN7V-53410 or Root_GN7V-48532 or Root_GN7V-53469 or Root_GN7V-52423 or Root_GN7V-60720 or Root_GN7V-58740

322. Root R 2.4.1.123-RXN c (Root_MNXR145276_c)
   Root_CPD-14553 + Root_MYO-INOSITOL -> Root_CPD-458 + Root_PROTON + Root_UDP  (cytosol)
   Genes: Root_GN7V-41491 or Root_GN7V-54639 or Root_GN7V-56099 or Root_GN7V-57058 or Root_GN7V-58483 or Root_GN7V-62267 or Root_G-9692

323. Root R SUCROSE-SYNTHASE-RXN c (Root_MNXR144168_c)
   Root_FRU + Root_UDP-GLUCOSE <-> Root_PROTON + Root_SUCROSE + Root_UDP  (cytosol)
   Genes: Root_GN7V-40536 or Root_GN7V-45788 or Root_GN7V-52256 or Root_GN7V-53194 or Root_GN7V-56389 or Root_GN7V-58245 or Root_GN7V-60190 or Root_GN7V-60612 or Root_GN7V-60904

324. Root R RXN-1461 c (Root_RXN-1461_c)
   Root_SUCROSE + Root_WATER -> Root_ALPHA-GLUCOSE + Root_BETA-D-FRUCTOSE  (cytosol)
   Genes: Root_GN7V-64654 or Root_GN7V-64800 or Root_GN7V-65382 or Root_GN7V-65484 or Root_GN7V-65620 or Root_GN7V-65687 or Root_GN7V-66198 or Root_GN7V-66205 or Root_GN7V-66635 or Root_GN7V-66689

325. Root R FRUCTOKINASE-RXN c (Root_MNXR152729_c)
   Root_ATP + Root_BETA-D-FRUCTOSE -> Root_ADP + Root_FRUCTOSE-6P + Root_PROTON  (cytosol)
   Genes: Root_GN7V-43253 or Root_GN7V-57088 or Root_GN7V-49822 or Root_GN7V-41644 or Root_GN7V-48590 or Root_GN7V-64116 or Root_GN7V-49301 or Root_GN7V-53562 or Root_GN7V-41806 or Root_GN7V-42255 or Root_GN7V-52535 or Root_GN7V-65154 or Root_GN7V-66647 or Root_GN7V-42008 or Root_GN7V-42034 or Root_GN7V-43016 or Root_GN7V-44554 or Root_GN7V-44804 or Root_GN7V-46338 or Root_GN7V-48779 or Root_GN7V-51426 or Root_GN7V-54580 or Root_GN7V-55152 or Root_GN7V-56351 or Root_GN7V-56680 or Root_GN7V-56901 or Root_GN7V-57910 or Root_GN7V-57998 or Root_GN7V-59246 or Root_GN7V-62134 or Root_GN7V-63455

326. Root R 1.5.1.8-RXN c (Root_MNXR104238_c)
   Root_2-KETOGLUTARATE + Root_LYS + Root_NADPH + Root_PROTON -> Root_NADP + Root_SACCHAROPINE + Root_WATER  (cytosol)
   Genes: Root_GN7V-48641 or Root_GN7V-59155

327. Root R 1.5.1.9-RXN c (Root_MNXR146786_c)
   Root_NAD + Root_SACCHAROPINE + Root_WATER -> Root_ALLYSINE + Root_GLT + Root_NADH + Root_PROTON  (cytosol)
   Genes: Root_GN7V-48641 or Root_GN7V-59155

328. Root R RXN-12754 c (Root_MNXR117737_c)
   Root_NADH + Root_WATER -> Root_CPD0-2472  (cytosol)

329. Root R RXN-12752 c (Root_MNXR113637_c)
   Root_CPD0-2472 <-> Root_CPD-653  (cytosol)
   Genes: Root_GN7V-51722 or Root_GN7V-65459

330. Root R 4.2.1.93-RXN c (Root_MNXR106402_c)
   Root_ATP + Root_CPD-653 -> Root_ADP + Root_NADH + Root_PROTON + Root_Pi  (cytosol)
   Genes: Root_GN7V-65869 or Root_GN7V-65879

331. Root R RXN0-5330-(NAD) c (Root_RXN0-5330-(NAD)_c)
   Root_NADH + Root_PROTON + Root_Ubiquinones -> Root_NAD + Root_Ubiquinols  (cytosol)
   Genes: Root_GN7V-58428 or Root_GN7V-45650 or Root_GN7V-63423 or Root_GN7V-44520 or Root_GN7V-62194 or Root_GN7V-62049 or Root_GN7V-43963 or Root_GN7V-43845 or Root_GN7V-55833 or Root_GN7V-61933 or Root_GN7V-42805 or Root_GN7V-41653 or Root_GN7V-47605 or Root_GN7V-53288 or Root_GN7V-64914 or Root_GN7V-64985 or Root_GN7V-65231 or Root_GN7V-65255 or Root_GN7V-65277 or Root_GN7V-65322 or Root_GN7V-65435 or Root_GN7V-65471 or Root_GN7V-66053 or Root_GN7V-66880

332. Root R ALLYSINE-DEHYDROG-RXN c (Root_MNXR151528_c)
   Root_ALLYSINE + Root_NAD + Root_WATER -> Root_CPD-468 + Root_NADH + 2 Root_PROTON  (cytosol)

333. Root R 2-DEHYDROPANTOATE-REDUCT-RXN c (Root_MNXR97779_c)
   Root_2-DEHYDROPANTOATE + Root_NADPH + Root_PROTON -> Root_L-PANTOATE + Root_NADP  (cytosol)

334. Root R PANTOATE-BETA-ALANINE-LIG-RXN c (Root_MNXR102345_c)
   Root_ATP + Root_B-ALANINE + Root_L-PANTOATE -> Root_AMP + Root_PANTOTHENATE + Root_PPI + Root_PROTON  (cytosol)
   Genes: Root_GN7V-42423 or Root_GN7V-49893

335. Root R RXN-12019 c (Root_MNXR153001_c)
   Root_AMP + Root_Ox-Thioredoxin + 2 Root_PROTON + Root_SO3 -> Root_APS + Root_Red-Thioredoxin  (cytosol)
   Genes: Root_GN7V-57753 or Root_GN7V-57103 or Root_GN7V-53124

336. Root R ADENYLYLSULFATASE-RXN c (Root_MNXR106564_c)
   Root_APS + Root_WATER -> Root_AMP + 2 Root_PROTON + Root_SULFATE  (cytosol)
   Genes: Root_GN7V-45291 or Root_GN7V-55529 or Root_GN7V-53442 or Root_GN7V-57683 or Root_GN7V-40966 or Root_GN7V-65003 or Root_GN7V-65943 or Root_GN7V-66061 or Root_GN7V-66113 or Root_GN7V-66553 or Root_GN7V-66750

337. Root R 2.7.7.1-RXN c (Root_MNXR95841_c)
   Root_ATP + Root NICOTINAMIDE NUCLEOTIDE + Root_PROTON -> Root_NAD + Root_PPI  (cytosol)
   Genes: Root_GN7V-67005 or Root_GN7V-41394 or Root_GN7V-46041 or Root_GN7V-51385 or Root_GN7V-56116

338. Root R AMINOBUTDEHYDROG-RXN c (Root_MNXR95191_c)
   Root_4-AMINO-BUTYRALDEHYDE + Root_NAD + Root_WATER -> Root_4-AMINO-BUTYRATE + Root_NADH + 2 Root_PROTON  (cytosol)
   Genes: Root_GN7V-64493 or Root_GN7V-50376 or Root_GN7V-48797

339. Root R 2.7.7.13-RXN c (Root_MNXR145510_c)
   Root_GTP + Root_MANNOSE-1P + Root_PROTON -> Root_GDP-MANNOSE + Root_PPI  (cytosol)
   Genes: Root_GN7V-42597 or Root_GN7V-46438 or Root_GN7V-47333 or Root_GN7V-51872 or Root_GN7V-54288 or Root_GN7V-60421 or Root_GN7V-60462 or Root_GN7V-63757 or Root_GN7V-64368

340. Root R GDPMANDEHYDRA-RXN c (Root_MNXR145099_c)
   Root_GDP-MANNOSE -> Root_GDP-4-DEHYDRO-6-DEOXY-D-MANNOSE + Root_WATER  (cytosol)
   Genes: Root_GN7V-42885 or Root_GN7V-49966

341. Root R 2PGADEHYDRAT-RXN c (Root_MNXR97932_c)
   Root_2-PG <-> Root_PHOSPHO-ENOL-PYRUVATE + Root_WATER  (cytosol)
   Genes: Root_GN7V-67025 or Root_GN7V-44854 or Root_GN7V-46590 or Root_GN7V-47221 or Root_GN7V-49356 or Root_GN7V-49637 or Root_GN7V-50400 or Root_GN7V-51954 or Root_GN7V-52425 or Root_GN7V-54890 or Root_GN7V-55581 or Root_GN7V-62851 or Root_GN7V-64362

342. Root R 3-CH3-2-OXOBUTANOATE-OH-CH3-XFER-RXN c (Root_MNXR115230_c)
   Root_2-KETO-ISOVALERATE + Root_METHYLENE-THF + Root_WATER -> Root_2-DEHYDROPANTOATE + Root_THF  (cytosol)
   Genes: Root_GN7V-53644 or Root_GN7V-55909 or Root_GN7V-56312

343. Root R 3.1.3.74-RXN c (Root_MNXR103368_c)
   Root PYRIDOXAL PHOSPHATE + Root_WATER -> Root_PYRIDOXAL + Root_Pi  (cytosol)
   Genes: Root_GN7V-64664 or Root_GN7V-64792 or Root_GN7V-64830 or Root_GN7V-64856 or Root_GN7V-65036 or Root_GN7V-65099 or Root_GN7V-65276 or Root_GN7V-65544 or Root_GN7V-65714 or Root_GN7V-65716 or Root_GN7V-66131 or Root_GN7V-66426 or Root_GN7V-66597 or Root_GN7V-66619 or Root_GN7V-66730 or Root_GN7V-67069 or Root_GN7V-67131 or Root_GN7V-67228 or Root_GN7V-67273

344. Root R PYRIDOXINE-4-DEHYDROGENASE-RXN c (Root_MNXR103366_c)
   Root_NADP + Root_PYRIDOXINE <-> Root_NADPH + Root_PROTON + Root_PYRIDOXAL  (cytosol)
   Genes: Root_GN7V-47770 or Root_GN7V-58499 or Root_GN7V-65942

345. Root R ALANINE--TRNA-LIGASE-RXN c (Root_MNXR115678_c)
   Root_ALA-tRNAs + Root_ATP + Root_L-ALPHA-ALANINE + Root_PROTON -> Root_AMP + Root_Charged-ALA-tRNAs + Root_PPI  (cytosol)
   Genes: Root_GN7V-65542 or Root_GN7V-67035 or Root_GN7V-47511 or Root_GN7V-52801 or Root_GN7V-56866 or Root_GN7V-64169

346. Root R ARGDECARBOX-RXN c (Root_MNXR95940_c)
   Root_ARG + Root_PROTON -> Root_AGMATHINE + Root_CARBON-DIOXIDE  (cytosol)
   Genes: Root_GN7V-43021 or Root_GN7V-52890 or Root_GN7V-57005

347. Root R ISOCITDEH-RXN c (Root_MNXR115983_c)
   Root_NADP + Root_THREO-DS-ISO-CITRATE <-> Root_2-KETOGLUTARATE + Root_CARBON-DIOXIDE + Root_NADPH  (cytosol)
   Genes: Root_GN7V-41191 or Root_GN7V-41964 or Root_GN7V-49349 or Root_GN7V-50896 or Root_GN7V-54368 or Root_GN7V-59138

348. Root R RXN0-5224 c (Root_._c)
   Root_HCO3 + Root_PROTON <-> Root_CARBON-DIOXIDE + Root_WATER  (cytosol)

349. Root R ALLANTOATE-DEIMINASE-RXN c (Root_MNXR107497_c)
   Root_ALLANTOATE + 2 Root_PROTON + Root_WATER <-> Root_AMMONIUM + Root_CARBON-DIOXIDE + Root_CPD0-2298  (cytosol)

350. TRS_AMMONIUM
   0.25 Leave_ATP + Root_AMMONIUM + 0.25 Root_ATP -> 0.25 Leave_ADP + Leave_AMMONIUM + 0.25 Leave_PROTON + 0.25 Leave_Pi + 0.25 Root_ADP + 0.25 Root_PROTON + 0.25 Root_Pi  (cytosol)

351. Root R ARGININE--TRNA-LIGASE-RXN c (Root_MNXR115706_c)
   Root_ARG-tRNAs + Root_ARG + Root_ATP + Root_PROTON -> Root_AMP + Root_Charged-ARG-tRNAs + Root_PPI  (cytosol)
   Genes: Root_GN7V-44795 or Root_GN7V-44963 or Root_GN7V-54401 or Root_GN7V-59835 or Root_GN7V-60250

352. Root R ASPARAGINE--TRNA-LIGASE-RXN c (Root_MNXR115725_c)
   Root_ASN-tRNAs + Root_ASN + Root_ATP + Root_PROTON -> Root_AMP + Root_Charged-ASN-tRNAs + Root_PPI  (cytosol)
   Genes: Root_GN7V-44784 or Root_GN7V-46430 or Root_GN7V-50064 or Root_GN7V-50844 or Root_GN7V-53892 or Root_GN7V-56730 or Root_GN7V-60809

353. Root R ASPARTATE--TRNA-LIGASE-RXN c (Root_MNXR115727_c)
   Root_ASP-tRNAs + Root_ATP + Root_L-ASPARTATE + Root_PROTON -> Root_AMP + Root_Charged-ASP-tRNAs + Root_PPI  (cytosol)
   Genes: Root_GN7V-41292 or Root_GN7V-41484 or Root_GN7V-45004 or Root_GN7V-53358

354. Root R CYSTEINE--TRNA-LIGASE-RXN c (Root_MNXR115795_c)
   Root_ATP + Root_CYS-tRNAs + Root_CYS + Root_PROTON -> Root_AMP + Root_Charged-CYS-tRNAs + Root_PPI  (cytosol)
   Genes: Root_GN7V-43326 or Root_GN7V-44131 or Root_GN7V-44973 or Root_GN7V-52360 or Root_GN7V-55541

355. Root R CYTIDEAM2-RXN c (Root_MNXR97039_c)
   Root_CYTIDINE + Root_PROTON + Root_WATER -> Root_AMMONIUM + Root_URIDINE  (cytosol)
   Genes: Root_GN7V-43648 or Root_GN7V-53945 or Root_GN7V-59444 or Root_GN7V-61024

356. Root R ASNSYNA-RXN c (Root_MNXR96060_c)
   Root_AMMONIUM + Root_ATP + Root_L-ASPARTATE -> Root_AMP + Root_ASN + Root_PPI + Root_PROTON  (cytosol)
   Genes: Root_GN7V-64627 or Root_GN7V-65032 or Root_GN7V-45656 or Root_GN7V-47939 or Root_GN7V-52289 or Root_GN7V-53237 or Root_GN7V-56809 or Root_GN7V-60301 or Root_GN7V-62859

357. Root R ASPARAGHYD-RXN c (Root_MNXR96056_c)
   Root_ASN + Root_WATER -> Root_AMMONIUM + Root_L-ASPARTATE  (cytosol)
   Genes: Root_GN7V-45075 or Root_GN7V-50587 or Root_GN7V-49592 or Root_GN7V-55296 or Root_GN7V-42716 or Root_GN7V-53100 or Root_GN7V-62762

358. Root R GLUTAMATE-DEHYDROGENASE-NADP+-RXN c (Root_MNXR115927_c)
   Root_GLT + Root_NADP + Root_WATER <-> Root_2-KETOGLUTARATE + Root_AMMONIUM + Root_NADPH + Root_PROTON  (cytosol)
   Genes: Root_GN7V-43745 or Root_GN7V-45912 or Root_GN7V-50276 or Root_GN7V-53809 or Root_GN7V-63547 or Root_GN7V-63988

359. Root R GLUTAMINESYN-RXN c (Root_MNXR100024_c)
   Root_AMMONIUM + Root_ATP + Root_GLT -> Root_ADP + Root_GLN + Root_PROTON + Root_Pi  (cytosol)
   Genes: Root_GN7V-47920 or Root_GN7V-50185 or Root_GN7V-50283 or Root_GN7V-53236 or Root_GN7V-55666 or Root_GN7V-56667 or Root_GN7V-56833 or Root_GN7V-56947 or Root_GN7V-57534 or Root_GN7V-60144 or Root_GN7V-61211 or Root_GN7V-61885 or Root_GN7V-63540 or Root_GN7V-63589

360. Root R FADSYN-RXN c (Root_MNXR152888_c)
   Root_ATP + Root_FMN + Root_PROTON -> Root_FAD + Root_PPI  (cytosol)
   Genes: Root_GN7V-49475 or Root_GN7V-59117 or Root_GN7V-61020 or Root_GN7V-62896

361. Root R GLURS-RXN c (Root_MNXR115926_c)
   Root_ATP + Root_GLT-tRNAs + Root_GLT + Root_PROTON -> Root_AMP + Root_Charged-GLT-tRNAs + Root_PPI  (cytosol)
   Genes: Root_GN7V-66667 or Root_GN7V-40866 or Root_GN7V-41380 or Root_GN7V-50443 or Root_GN7V-52622 or Root_GN7V-61448

362. Root R GLUTATHIONE-REDUCT-NADPH-RXN c (Root_MNXR100098_c)
   Root_NADPH + Root_OXIDIZED-GLUTATHIONE + Root_PROTON -> 2 Root_GLUTATHIONE + Root_NADP  (cytosol)
   Genes: Root_GN7V-65802 or Root_GN7V-67290 or Root_GN7V-43768 or Root_GN7V-49552 or Root_GN7V-51135 or Root_GN7V-58185 or Root_GN7V-60196

363. Root R GLU6PDEHYDROG-RXN c (Root_MNXR153709_c)
   Root_GLC-6-P + Root_NADP -> Root_D-6-P-GLUCONO-DELTA-LACTONE + Root_NADPH + Root_PROTON  (cytosol)
   Genes: Root_GN7V-45131 or Root_GN7V-46335 or Root_GN7V-47220 or Root_GN7V-49684 or Root_GN7V-53637 or Root_GN7V-55001 or Root_GN7V-57152 or Root_GN7V-60757 or Root_GN7V-61008 or Root_GN7V-63790